HOT1A3_2OrMore_nogap_model_SEED_model (wosnat/HOT1A3-model): fatty acid elongation -- saturated
Organism: an organism or community that the file does not name
3 reactions and 3 genes.
The model file names no subsystems; reactions are grouped by the subsystem or pathway that their identifiers have in BiGG, VMH, KEGG or MetaCyc, so a group may be only a fragment of its pathway.

1. (3R)-3-hydroxyoctanoyl-[acyl-carrier protein] hydro-lyase (oct-2-enoyl-[acyl-carrier protein]-forming) (rxn18936_c0), EC 4.2.1.59
   3-Hydroxy-octanoyl-ACPs → H2O + (2E)-Octenoyl-[acp]  (cytosol_0)
   Genes: ACZ81_RS04880 or ACZ81_RS10285

2. 3-hydroxystearoyl-[acyl-carrier protein] dehydratase (rxn25719_c0), EC 4.2.1.59
   O-(S-3R-hydroxyoctadecanoylpantetheine-4'-phosphoryl)-L-serine residue → H2O + (2E)-Octadecenoyl-[acp]  (cytosol_0)
   Genes: ACZ81_RS04880 or ACZ81_RS10285

3. 3-oxo-stearoyl-[acyl-carrier protein] reductase (rxn25718_c0), EC 1.1.1.100
   NADP + O-(S-3R-hydroxyoctadecanoylpantetheine-4'-phosphoryl)-L-serine residue ⇌ NADPH + H+ + 3-Oxostearoyl-[acp]  (cytosol_0)
   Genes: ACZ81_RS08565